Pathway: Degradation of flavonoids - Rhodococcus sp. JVH1
KEGG pathway rhoj00946
Organism: Rhodococcus sp. JVH1 (Prokaryotes > Bacteria > Actinomycetota > Rhodococcus)
Genes are placed on KEGG's reference pathway by orthology. The organism may not use every step.
Only part of this genome's gene assignments is listed here.
Class: Metabolism > Biosynthesis of other secondary metabolites

Flavonoids are polyphenolic compounds with the C6-C3-C6 skeleton structure. Natural flavonoids, including their O-glycoside and C-glycoside forms, are synthesized as plant secondary metabolites and thus ubiquitously found in foods of plant origin. Because of the potential health benefits of dietary flavonoids, there has been much interest in characterizing the involvement of gut microbiome and identifying key metabolites and their interactions. For example, equol metabolized from soy products is known to have estrogenic activity.

## Reactions
Daidzin => Daidzein. Daidzin + H2O <=> Daidzein + beta-D-Glucose (R13051, EC 3.2.1.21). Catalysed by beta-glucosidase: JVH1_22260; beta-glucosidase: JVH1_32565.
Genistin => Genistein. Genistin + H2O <=> Genistein + beta-D-Glucose (R13052, EC 3.2.1.21). Catalysed by beta-glucosidase: JVH1_22260; beta-glucosidase: JVH1_32565.
Isoquercitrin => Quercetin. Isoquercitrin + H2O <=> Quercetin + beta-D-Glucose (R13065, EC 3.2.1.21). Catalysed by beta-glucosidase: JVH1_22260; beta-glucosidase: JVH1_32565.
Naringenin 7-O-beta-D-glucoside => Naringenin. Naringenin 7-O-beta-D-glucoside + H2O <=> Naringenin + beta-D-Glucose (R13081, EC 3.2.1.21). Catalysed by beta-glucosidase: JVH1_22260; beta-glucosidase: JVH1_32565.
